One subsystem of FNEB6-bin-10 (celawson87/reverseEcology), a genome-scale metabolic model of an organism or community that the file does not name: 6 reactions and 17 genes.
The model file names no subsystems; reactions are grouped by the subsystem or pathway that their identifiers have in BiGG, VMH, KEGG or MetaCyc, so a group may be only a fragment of its pathway.

reaction | equation | compartment | EC | gene rule | PMID
L-Lysine 2,3-aminomutase | L-Lysine <=> L-beta-Lysine | cytosol | 5.4.3.2 | FNEB6-bin-10_CDS_10433 | -
Butanoyl-CoA:(acceptor) 2,3-oxidoreductase | NADH + H+ + Crotonyl-CoA => NAD + Butyryl-CoA | cytosol | 1.3.1.44, 1.3.8.1 | (FNEB6-bin-10_CDS_11510 or FNEB6-bin-10_CDS_11509 or FNEB6-bin-10_CDS_13373) or (FNEB6-bin-10_CDS_7583 or FNEB6-bin-10_CDS_11080 or FNEB6-bin-10_CDS_12986 or FNEB6-bin-10_CDS_7870 or FNEB6-bin-10_CDS_14082 or FNEB6-bin-10_CDS_10843 or FNEB6-bin-10_CDS_12758 or FNEB6-bin-10_CDS_9640 or FNEB6-bin-10_CDS_11928) | -
rxn06515 | S-Adenosyl-L-methionine + Protein lysine <=> S-Adenosyl-homocysteine + H+ + Protein N6-methyl-L-lysine | cytosol | 2.1.1.43, 2.1.1.59, 2.1.1.60 | FNEB6-bin-10_CDS_10903 | -
S-Adenosyl-L-methionine:cytochrome-c-L-lysine N6-methyltransferase | S-Adenosyl-L-methionine + Protein N6,N6-dimethyl-L-lysine <=> S-Adenosyl-homocysteine + Protein N6,N6,N6-trimethyl-L-lysine | cytosol | 2.1.1.43, 2.1.1.59, 2.1.1.60 | FNEB6-bin-10_CDS_10903 | -
S-Adenosyl-L-methionine:cytochrome-c-L-lysine N6-methyltransferase | S-Adenosyl-L-methionine + Protein N6-methyl-L-lysine <=> S-Adenosyl-homocysteine + H+ + Protein N6,N6-dimethyl-L-lysine | cytosol | 2.1.1.43, 2.1.1.59, 2.1.1.60 | FNEB6-bin-10_CDS_10903 | -
lysine_racemase | L-Lysine <=> D-Lysine | cytosol | 5.1.1.5, 5.1.1.9 | FNEB6-bin-10_CDS_7872 or FNEB6-bin-10_CDS_12542 or FNEB6-bin-10_CDS_13320 | -

Genes: FNEB6-bin-10_CDS_10433, FNEB6-bin-10_CDS_11510, FNEB6-bin-10_CDS_11509, FNEB6-bin-10_CDS_13373, FNEB6-bin-10_CDS_7583, FNEB6-bin-10_CDS_11080, FNEB6-bin-10_CDS_12986, FNEB6-bin-10_CDS_7870, FNEB6-bin-10_CDS_14082, FNEB6-bin-10_CDS_10843, FNEB6-bin-10_CDS_12758, FNEB6-bin-10_CDS_9640, FNEB6-bin-10_CDS_11928, FNEB6-bin-10_CDS_10903, FNEB6-bin-10_CDS_7872, FNEB6-bin-10_CDS_12542, FNEB6-bin-10_CDS_13320

Subsystem: Lysine degradation